KBase model GCF_000299095.1: Cysteine and methionine metabolism
Organism: alpha proteobacterium HIMB5
16 reactions and 12 genes.
The model file names no subsystems; reactions are grouped by the subsystem or pathway that their identifiers have in BiGG, VMH, KEGG or MetaCyc, so a group may be only a fragment of its pathway.

reaction | equation | compartment | EC | gene rule | PMID
acetyl-CoA:L-serine O-acetyltransferase | Acetyl-CoA + L-Serine => CoA + O-Acetyl-L-serine | cytosol | 2.3.1.30 | HIMB5_RS01875 | -
O3-acetyl-L-serine:hydrogen-sulfide 2-amino-2-carboxyethyltransferase | H2S + O-Acetyl-L-serine => Acetate + L-Cysteine | cytosol | 2.5.1.47, 2.5.1.65 | HIMB5_RS01870 | -
L-Cysteine hydrogen-sulfide-lyase (deaminating; pyruvate-forming) | H2O + L-Cysteine => NH3 + Pyruvate + H+ + H2S | cytosol | 4.1.99.1, 4.4.1.1, 4.4.1.28 | HIMB5_RS02390 | -
O4-succinyl-L-homoserine:hydrogen sulfide S-(3-amino-3-carboxypropyl)transferase | H2S + O-Succinyl-L-homoserine => Succinate + Homocysteine | cytosol | 2.5.1.-, 2.5.1.48 | HIMB5_RS04410 and HIMB5_RS03360 | -
S-Adenosyl-L-methionine:L-homocysteine S-methyltransferase | S-Adenosyl-L-methionine + Homocysteine <=> S-Adenosyl-homocysteine + L-Methionine + H+ | cytosol | 2.1.1.10 | HIMB5_RS01650 | -
S-Adenosyl-L-homocysteine homocysteinylribohydrolase | H2O + S-Adenosyl-homocysteine <=> Adenine + S-Ribosylhomocysteine | cytosol | 3.2.2.9 | HIMB5_RS02040 | -
Methylthioadenosine methylthioribohydrolase | H2O + 5-Methylthioadenosine <=> Adenine + 5-Methylthio-D-ribose | cytosol | 3.2.2.16, 3.2.2.9 | HIMB5_RS02040 | -
S-Adenosyl-L-homocysteine hydrolase | H2O + S-Adenosyl-homocysteine <=> Homocysteine + Adenosine | cytosol | 3.3.1.1 | HIMB5_RS00295 | -
5-Methyltetrahydrofolate:L-homocysteine S-methyltransferase | Homocysteine + 5-Methyltetrahydrofolate => L-Methionine + Tetrahydrofolate | cytosol | 2.1.1.13 | - | -
ATP:L-methionine S-adenosyltransferase | H2O + ATP + L-Methionine => Phosphate + PPi + S-Adenosyl-L-methionine + H+ | cytosol | 2.5.1.6 | HIMB5_RS06500 | -
S-adenosyl-L-methionine carboxy-lyase [(5-deoxy-5-adenosyl)(3-aminopropyl)methylsulfonium-forming] | S-Adenosyl-L-methionine + H+ => CO2 + S-Adenosylmethioninamine | cytosol | 4.1.1.50 | HIMB5_RS02045 | -
S-Adenosylmethioninamine:putrescine 3-aminopropyltransferase | Putrescine + S-Adenosylmethioninamine => H+ + 5-Methylthioadenosine + Spermidine | cytosol | 2.5.1.16 | HIMB5_RS02045 | -
L-methionine:oxidized-thioredoxin S-oxidoreductase | H2O + L-Methionine + trdox <=> L-Methionine S-oxide + trdrd | cytosol | 1.8.4.13, 1.8.4.14 | HIMB5_RS00345 | -
O-acetyl-L-homoserine acetate-lyase (L-homocysteine forming) | H2S2O3 + O-Acetyl-L-homoserine + trdrd => Acetate + H+ + Sulfite + Homocysteine + trdox | cytosol | - | HIMB5_RS04410 and HIMB5_RS03360 | -
O-acetyl-L-homoserine:hydrogen sulfide S-(3-amino-3-carboxypropyl)transferase | H2S + O-Acetyl-L-homoserine => Acetate + Homocysteine | cytosol | 2.5.1.49, 4.2.99.10 | HIMB5_RS04410 and HIMB5_RS03360 | -
Acetyl-CoA:L-homoserine O-acetyltransferase | Acetyl-CoA + L-Homoserine => CoA + O-Acetyl-L-homoserine | cytosol | 2.3.1.31 | HIMB5_RS00200 | -

Genes: HIMB5_RS01875, HIMB5_RS02040, HIMB5_RS01650, HIMB5_RS01870, HIMB5_RS04410, HIMB5_RS03360, HIMB5_RS02390, HIMB5_RS06500, HIMB5_RS00345, HIMB5_RS00200, HIMB5_RS02045, HIMB5_RS00295